# Glyoxylate and dicarboxylate metabolism - Salmonella enterica subsp. enterica serovar Newport USMARC-S3124.1
KEGG pathway senn00630
Organism: Salmonella enterica subsp. enterica serovar Newport USMARC-S3124.1 (Prokaryotes > Bacteria > Enterobacteria > Salmonella)
Derived from the reference map by orthology, which does not show that the pathway is active here.
Class: Metabolism > Carbohydrate metabolism

[Glyoxylate cycle (module M00012, complete in this genome)]
(1) Acetyl-CoA + Oxaloacetate <=> Citrate. Citrate + CoA <=> Acetyl-CoA + H2O + Oxaloacetate (R00351, EC 2.3.3.1, 2.3.3.5). Catalysed by citrate synthase: SN31241_17300; 2-methylcitrate synthase: SN31241_13650.
(2) Citrate <=> cis-Aconitate. Citrate <=> cis-Aconitate + H2O (R01325, EC 4.2.1.3). Catalysed by aconitate hydratase: SN31241_27940; aconitate hydratase 2 / 2-methylisocitrate dehydratase: SN31241_11450.
(3) cis-Aconitate <=> Isocitrate. Isocitrate <=> cis-Aconitate + H2O (R01900, EC 4.2.1.3). Catalysed by aconitate hydratase: SN31241_27940; aconitate hydratase 2 / 2-methylisocitrate dehydratase: SN31241_11450.
(4) Isocitrate => Glyoxylate. Isocitrate <=> Succinate + Glyoxylate (R00479, EC 4.1.3.1). Catalysed by isocitrate/methylisocitrate lyase: SN31241_4950.
(5) Acetyl-CoA + Glyoxylate <=> (S)-Malate. (S)-Malate + CoA <=> Acetyl-CoA + H2O + Glyoxylate (R00472, EC 2.3.3.9). Catalysed by malate synthase: SN31241_4940.
(6) (S)-Malate <=> Oxaloacetate. (S)-Malate + NAD+ <=> Oxaloacetate + NADH + H+ (R00342, EC 1.1.1.37). Catalysed by malate dehydrogenase: SN31241_44830.

[Further reactions]
Acetyl-CoA => Acetoacetyl-CoA. 2 Acetyl-CoA <=> CoA + Acetoacetyl-CoA (R00238, EC 2.3.1.9). Catalysed by acetyl-CoA C-acetyltransferase: SN31241_41330.
2-Phosphoglycolate => Glycolate. 2-Phosphoglycolate + H2O <=> Glycolate + Orthophosphate (R01334, EC 3.1.3.18). Catalysed by phosphoglycolate phosphatase: SN31241_4050.
Hydrogen peroxide => Oxygen. 2 Hydrogen peroxide <=> Oxygen + 2 H2O (R00009, EC 1.11.1.6). Catalysed by catalase: SN31241_23930.
Glycine => L-Serine. 5,10-Methylenetetrahydrofolate + Glycine + H2O <=> Tetrahydrofolate + L-Serine (R00945, EC 2.1.2.1). Catalysed by glycine hydroxymethyltransferase: SN31241_36640.
Hydroxypyruvate => D-Glycerate. D-Glycerate + NAD+ <=> Hydroxypyruvate + NADH + H+ (R01388, EC 1.1.1.81). Catalysed by glyoxylate/hydroxypyruvate/2-ketogluconate reductase: SN31241_2370; glyoxylate/hydroxypyruvate reductase: SN31241_22020.
Hydroxypyruvate => D-Glycerate. D-Glycerate + NADP+ <=> Hydroxypyruvate + NADPH + H+ (R01392, EC 1.1.1.79, 1.1.1.81). Catalysed by glyoxylate/hydroxypyruvate/2-ketogluconate reductase: SN31241_2370; glyoxylate/hydroxypyruvate reductase: SN31241_22020.
Glycine => Ammonia. Glycine + Tetrahydrofolate + NAD+ <=> 5,10-Methylenetetrahydrofolate + Ammonia + CO2 + NADH + H+ (R01221, EC 1.4.1.27). Catalysed by glycine cleavage system P protein (glycine dehydrogenase): SN31241_41670; dihydrolipoyl dehydrogenase: SN31241_11400; glycine cleavage system T protein (aminomethyltransferase): SN31241_41690; glycine cleavage system H protein: SN31241_41680.
Glyoxylate => 2-Hydroxy-3-oxopropanoate. 2 Glyoxylate <=> 2-Hydroxy-3-oxopropanoate + CO2 (R00013, EC 4.1.1.47). Catalysed by tartronate-semialdehyde synthase: SN31241_15230.
Formate <=> CO2. Formate + NAD+ <=> H+ + CO2 + NADH (R00519, EC 1.17.1.9). Catalysed by formate dehydrogenase major subunit: SN31241_46980, SN31241_46990; formate dehydrogenase iron-sulfur subunit: SN31241_47000; formate dehydrogenase subunit gamma: SN31241_47010.
Glycolate <=> Glyoxylate. Glycolate + NADP+ <=> Glyoxylate + NADPH + H+ (R00465, EC 1.1.1.79). Catalysed by glyoxylate/hydroxypyruvate/2-ketogluconate reductase: SN31241_2370; glyoxylate/hydroxypyruvate reductase: SN31241_22020.
L-Glutamate => L-Glutamine. ATP + L-Glutamate + Ammonia <=> ADP + Orthophosphate + L-Glutamine (R00253, EC 6.3.1.2). Catalysed by glutamine synthetase: SN31241_47270.
Hydroxypyruvate <=> 2-Hydroxy-3-oxopropanoate (R01394, EC 5.3.1.22). Catalysed by hydroxypyruvate isomerase: SN31241_15240.
D-Glycerate <=> 2-Hydroxy-3-oxopropanoate. D-Glycerate + NAD+ <=> 2-Hydroxy-3-oxopropanoate + NADH + H+ (R01745, EC 1.1.1.60). Catalysed by 2-hydroxy-3-oxopropionate reductase: SN31241_15250, SN31241_43770.
D-Glycerate <=> 2-Hydroxy-3-oxopropanoate. D-Glycerate + NADP+ <=> 2-Hydroxy-3-oxopropanoate + NADPH + H+ (R01747, EC 1.1.1.60). Catalysed by 2-hydroxy-3-oxopropionate reductase: SN31241_15250, SN31241_43770.
D-Glycerate => 2-Phospho-D-glycerate. D-Glycerate + ATP <=> 2-Phospho-D-glycerate + ADP (R08572, EC 2.7.1.165). Catalysed by glycerate 2-kinase: SN31241_15300, SN31241_35970, SN31241_40690, SN31241_43760.
Acetate => Acetyl-CoA. ATP + Acetate + CoA <=> AMP + Diphosphate + Acetyl-CoA (R00235, EC 6.2.1.1). Catalysed by acetyl-CoA synthetase: SN31241_5940.
(R,R)-Tartaric acid <=> Oxaloacetate. (R,R)-Tartaric acid <=> Oxaloacetate + H2O (R00339, EC 4.2.1.32). Catalysed by L(+)-tartrate dehydratase alpha subunit: SN31241_44790; L(+)-tartrate dehydratase beta subunit: SN31241_44780.
4-Hydroxy-2-oxoglutarate <=> Pyruvate + Glyoxylate (R00470, EC 4.1.3.42). Catalysed by 2-dehydro-3-deoxyphosphogluconate aldolase / (4S)-4-hydroxy-2-oxoglutarate aldolase: SN31241_29830.
N-Formylderivatives => Formate. 10-Formyltetrahydrofolate + H2O <=> Formate + Tetrahydrofolate (R00944, EC 3.5.1.10). Catalysed by formyltetrahydrofolate deformylase: SN31241_28390.
Ethylene glycol <=> Glycolaldehyde. Ethylene glycol + NAD+ <=> Glycolaldehyde + NADH + H+ (R01781, EC 1.1.1.77). Catalysed by lactaldehyde reductase: SN31241_40830.

[Compounds on the reference map, across all species]
Oxygen; CO2; Ammonia; Pyruvate; Acetyl-CoA; L-Glutamate; 2-Oxoglutarate; Hydrogen peroxide; Acetate; Oxaloacetate; Glycine; Succinate; Glyoxylate; Formate; L-Glutamine; L-Serine; Succinyl-CoA; Propanoyl-CoA; Glycerone phosphate; Butanoyl-CoA; (S)-Malate; Citrate; Glycolate; Hydroxypyruvate; 3-Phospho-D-glycerate; Oxalate; D-Glycerate; Glycolaldehyde; Isocitrate; Oxalyl-CoA; Acetoacetyl-CoA; cis-Aconitate; meso-Tartaric acid; 2-Phospho-D-glycerate; (S)-Methylmalonyl-CoA; Formyl-CoA; Crotonoyl-CoA; Pentanoyl-CoA; (R,R)-Tartaric acid; Dihydroxyfumarate; 2-Phosphoglycolate; 4-Hydroxy-2-oxoglutarate; 2-Hydroxy-3-oxopropanoate; D-Ribulose 1,5-bisphosphate; (R)-Methylmalonyl-CoA; Ethylene glycol; Mesaconate; 3-Ethylmalate; 3-Oxalomalate; 3-Propylmalate; Formyl phosphate; 2-Hydroxy-3-oxoadipate; 2-Hydroxy-3-oxosuccinate; trans-2,3-Epoxysuccinate; (R)-3-Hydroxybutanoyl-CoA; L-threo-3-Methylaspartate; L-Malyl-CoA; L-erythro-3-Methylmalyl-CoA; 2-Methylfumaryl-CoA; N-Formylderivatives; (2S)-Ethylmalonyl-CoA; (2S)-Methylsuccinyl-CoA; (2R)-Ethylmalonyl-CoA; D-Ribulose 1-phosphate

[Modules complete in this genome]
Glyoxylate cycle (M00012)
Glycine cleavage system (M00621)

[Related pathways]
Glycolysis / Gluconeogenesis; Citrate cycle (TCA cycle); Pentose phosphate pathway; Ascorbate and aldarate metabolism; Fatty acid degradation; Purine metabolism; Alanine, aspartate and glutamate metabolism; Glycine, serine and threonine metabolism; Pyruvate metabolism; Carbon fixation by Calvin cycle; Vitamin B6 metabolism; Nitrogen metabolism
